filtered-Reactions.tbl (DriesClose/Validation-PaRMMoSaHN): pyrimidine deoxyribonucleotides de novo biosynthesis III
Organism: an organism or community that the file does not name
32 reactions and 5 genes.

- H2O + NAD => 2 H+ + AMP + Nicotinamide ribonucleotide in the cytosol. NAD+ phosphohydrolase (EC 3.6.1.23, 3.6.1.9, 3.6.1.19), encoded by NOEMGP_07275 or NOEMGP_09805.
- ATP + 2'-Deoxy-5-hydroxymethylcytidine-5'-diphosphate <=> ADP + 2'-Deoxy-5-hydroxymethylcytidine-5'-triphosphate in the cytosol. ATP:2'-deoxy-5-hydroxymethylcytidine-5'-diphosphate phosphotransferase (EC 2.7.4.6), encoded by NOEMGP_16245.
- ATP + UDP <=> ADP + UTP in the cytosol. ATP:UDP phosphotransferase (EC 2.7.4.6), encoded by NOEMGP_16245.
- H2O + UTP => 2 H+ + PPi + UMP in the cytosol. Uridine triphosphate pyrophosphohydrolase (EC 3.6.1.23, 3.6.1.9, 3.6.1.19), encoded by NOEMGP_07275 or NOEMGP_09805.
- H2O + FAD => 2 H+ + AMP + FMN in the cytosol. FAD nucleotidohydrolase (EC 3.6.1.23, 3.6.1.9, 3.6.1.19), encoded by NOEMGP_07275 or NOEMGP_09805.
- H2O + UDP-glucose => 2 H+ + UMP + Glucose-1-phosphate in the cytosol. UDP-glucose glucophosphohydrolase (EC 3.6.1.23, 3.6.1.9, 3.6.1.19), encoded by NOEMGP_07275 or NOEMGP_09805.
- ATP + GDP <=> ADP + GTP in the cytosol. ATP:GDP phosphotransferase (EC 2.7.4.6), encoded by NOEMGP_16245.
- ATP + NDP <=> ADP + NTP in the cytosol. ATP:nucleoside-diphosphate phosphotransferase (EC 2.7.4.6), encoded by NOEMGP_16245.
- H2O + GTP => 2 H+ + PPi + GMP in the cytosol. GTP diphosphohydrolase (diphosphate-forming) (EC 3.6.1.23, 3.6.1.9, 3.6.1.19), encoded by NOEMGP_07275 or NOEMGP_09805.
- H2O + 3-phosphoadenylylsulfate => 2 H+ + Adenosine 3-5-bisphosphate + Sulfate in the cytosol. 3'-phosphoadenylyl-sulfate sulfohydrolase (EC 3.6.1.23, 3.6.1.9, 3.6.1.19), encoded by NOEMGP_07275 or NOEMGP_09805.
- ATP + CDP <=> ADP + CTP in the cytosol. ATP:CDP phosphotransferase (EC 2.7.4.6), encoded by NOEMGP_16245.
- ATP + IDP <=> ADP + ITP in the cytosol. ATP:IDP phosphotransferase (EC 2.7.4.6), encoded by NOEMGP_16245.
- H2O + ITP => 2 H+ + PPi + IMP in the cytosol. Inosine 5'-triphosphate pyrophosphohydrolase (EC 3.6.1.23, 3.6.1.9, 3.6.1.19), encoded by NOEMGP_07275 or NOEMGP_09805.
- ATP + dTDP <=> ADP + TTP in the cytosol. ATP:dTDP phosphotransferase (EC 2.7.4.6), encoded by NOEMGP_16245.
- H2O + XTP => 2 H+ + PPi + XMP in the cytosol. XTP pyrophosphohydrolase (EC 3.6.1.23, 3.6.1.9, 3.6.1.19), encoded by NOEMGP_07275 or NOEMGP_09805.
- H2O + Deamido-NAD => 2 H+ + AMP + Nicotinate ribonucleotide in the cytosol. Deamino-NAD+ nucleotidohydrolase (EC 3.6.1.23, 3.6.1.9, 3.6.1.19), encoded by NOEMGP_07275 or NOEMGP_09805.
- H2O + Dephospho-CoA => 2 H+ + AMP + Phosphopantetheine in the cytosol. Dephospho-CoA nucleotidohydrolase (EC 3.6.1.23, 3.6.1.9, 3.6.1.19), encoded by NOEMGP_07275 or NOEMGP_09805.
- ATP + dIDP <=> ADP + dITP in the cytosol. ATP:dIDP phosphotransferase (EC 2.7.4.6), encoded by NOEMGP_16245.
- H2O + dITP => 2 H+ + PPi + dIMP in the cytosol. 2'-Deoxyinosine-5'-triphosphate pyrophosphohydrolase (EC 3.6.1.23, 3.6.1.9, 3.6.1.19), encoded by NOEMGP_07275 or NOEMGP_09805.
- H2O + Dinucleotide => 2 Mononucleotide in the cytosol. Dinucleotide nucleotidohydrolase (EC 3.6.1.23, 3.6.1.9, 3.6.1.19), encoded by NOEMGP_07275 or NOEMGP_09805.
- H2O + 6-Thioinosine-5'-triphosphate => H+ + PPi + 6-Thioinosine 5'-monophosphate in the cytosol. inosine triphosphate pyrophosphatase (EC 3.6.1.23, 3.6.1.9, 3.6.1.19), encoded by NOEMGP_07275 or NOEMGP_09805.
- ATP + dADP <=> ADP + dATP in the cytosol. ATP:dADP phosphotransferase (EC 2.7.4.6), encoded by NOEMGP_16245.
- H2O + dGTP => 2 H+ + PPi + dGMP in the cytosol. 2'-Deoxyguanosine 5'-triphosphate diphosphohydrolase (EC 3.6.1.23, 3.6.1.9, 3.6.1.19), encoded by NOEMGP_07275 or NOEMGP_09805.
- ATP + dGDP <=> ADP + dGTP in the cytosol. ATP:dGDP phosphotransferase (EC 2.7.4.6), encoded by NOEMGP_16245.
- H2O + dUTP => 2 H+ + PPi + dUMP in the cytosol. dUTP nucleotidohydrolase (EC 3.6.1.23, 3.6.1.9, 3.6.1.19), encoded by NOEMGP_07275 or NOEMGP_09805.
- ATP + dCDP <=> ADP + dCTP in the cytosol. ATP:dCDP phosphotransferase (EC 2.7.4.6), encoded by NOEMGP_16245.
- ATP + dUDP <=> ADP + dUTP in the cytosol. ATP:dUDP phosphotransferase (EC 2.7.4.6), encoded by NOEMGP_16245.
- ADP + trdrd => H2O + dADP + trdox in the cytosol. 2'-Deoxyadenosine 5'-diphosphate:oxidized-thioredoxin 2'-oxidoreductase (EC 1.17.4.1), encoded by NOEMGP_02155 and NOEMGP_02160.
- H2O + trdox + 2'-Deoxyribonucleoside diphosphate <=> trdrd + Ribonucleoside diphosphate in the cytosol. 2'-Deoxyribonucleoside diphosphate:oxidized-thioredoxin 2'-oxidoreductase (EC 1.17.4.1), encoded by NOEMGP_02155 and NOEMGP_02160.
- GDP + trdrd => H2O + dGDP + trdox in the cytosol. 2'-Deoxyguanosine 5'-diphosphate:oxidized-thioredoxin 2'-oxidoreductase (EC 1.17.4.1), encoded by NOEMGP_02155 and NOEMGP_02160.
- UDP + trdrd => H2O + dUDP + trdox in the cytosol. 2'-Deoxyuridine 5'-diphosphate:oxidized-thioredoxin 2'-oxidoreductase (EC 1.17.4.1), encoded by NOEMGP_02155 and NOEMGP_02160.
- CDP + trdrd => H2O + dCDP + trdox in the cytosol. 2'-Deoxycytidine diphosphate:oxidized-thioredoxin 2'-oxidoreductase (EC 1.17.4.1), encoded by NOEMGP_02155 and NOEMGP_02160.

Genes: NOEMGP_07275, NOEMGP_09805, NOEMGP_16245, NOEMGP_02155, NOEMGP_02160